ModelinRefCondition_gtp_c (bgoli/cbmpy-dev): Carotenoid biosynthesis
Organism: an organism or community that the file does not name
13 reactions.
The model file names no subsystems; reactions are grouped by the subsystem or pathway that their identifiers have in BiGG, VMH, KEGG or MetaCyc, so a group may be only a fragment of its pathway.

reaction | equation | compartment | EC | gene rule | PMID
PHYTES: Geranylgeranyl-diphosphate_geranylgeranyl-diphosphate geranylgeranyltransferase | 2 Geranylgeranyl diphosphate -> Diphosphate + Prephytoene diphosphate | cytosol | 2.5.1.32, 2.5.1.99 | - | -
PHYTES2: prephytoene diphosphate_geranylgeranyl-diphosphategeranylgeranyltransferase | Prephytoene diphosphate -> Diphosphate + Phytoene | cytosol | - | - | -
PHYTEDH1: Phytoene dehydrogenase | NAD+ + Phytoene -> H+ + NADH + Phytofluene | cytosol | - | - | -
PHYTFDH2: Phytofluene dehydrogenase(2) | NADP+ + Phytofluene -> H+ + NADPH + zeta-Carotene | cytosol | - | - | -
ZCAROTDH1: zeta-carotene desaturase | H+ + O2 + NADPH + zeta-Carotene -> 2 H2O + NADP+ + Neurosporene | cytosol | - | - | -
ZCAROTDH2: zeta-carotene desaturase(2) | H+ + O2 + NADPH + Neurosporene -> 2 H2O + NADP+ + Lycopene | cytosol | - | - | -
LYCOPC: Lycopene cyclase | Lycopene -> gamma-Carotene | cytosol | 5.5.1.19 | - | -
GCATENEC: gamma carotene bcyclase | gamma-Carotene -> beta-Carotene | cytosol | 5.5.1.19 | - | -
BCAROKE: beta-carotene ketolase | O2 + beta-Carotene -> H2O + Echinenone | cytosol | 1.13.99, 1.14.99 | - | -
BCAROHX: beta-carotene hydroxylase | H+ + O2 + NADPH + beta-Carotene -> H2O + NADP+ + beta-Cryptoxanthin | cytosol | - | - | -
BCAROHX2: beta-carotene hydroxylase | H+ + O2 + NADPH + beta-Cryptoxanthin -> H2O + NADP+ + Zeaxanthin | cytosol | - | - | -
PHYTFDH1: Phytofluene dehydrogenase | NAD+ + Phytofluene -> H+ + NADH + zeta-Carotene | cytosol | - | - | -
PHYTEDH2: Phytoene dehydrogenase(2) | NADP+ + Phytoene -> H+ + NADPH + Phytofluene | cytosol | - | - | -